pyrimidine deoxyribonucleotides de novo biosynthesis II in an organism or community that the file does not name
Subsystem of GCA_900200035.1 (dienerlab/2026_strain_course), a genome-scale metabolic model of an organism or community that the file does not name. It holds 40 reactions and 12 genes.

- H2O + NAD → 2 H+ + AMP + Nicotinamide ribonucleotide in the cytosol. NAD+ phosphohydrolase (EC 3.6.1.22), encoded by FZTC01000008_1_24 or FZTC01000022_1_172 or FZTC01000045_1_128 or FZTC01000053_1_76. KEGG R00103; MetaNetX MNXR101861.
- ATP + 2'-Deoxy-5-hydroxymethylcytidine-5'-diphosphate ⇌ ADP + 2'-Deoxy-5-hydroxymethylcytidine-5'-triphosphate in the cytosol. ATP:2'-deoxy-5-hydroxymethylcytidine-5'-diphosphate phosphotransferase (EC 2.7.4.6), encoded by FZTC01000015_1_289 or FZTC01000022_1_377. KEGG R00139; MetaNetX MNXR106405.
- ADP + 2'-Deoxy-5-hydroxymethylcytidine-5'-diphosphate ⇌ H+ + ATP + 5-Hydroxymethyldeoxycytidylate in the cytosol. ATP:5-hydroxymethyldeoxycytidylate phosphotransferase (EC 2.7.4.13, 2.7.4.12), encoded by FZTC01000017_1_195 or FZTC01000053_1_84. KEGG R00140; MetaNetX MNXR106406.
- ATP + UDP ⇌ ADP + UTP in the cytosol. ATP:UDP phosphotransferase (EC 2.7.4.6), encoded by FZTC01000015_1_289 or FZTC01000022_1_377. KEGG R00156; MetaNetX MNXR101935.
- H2O + UTP → PPi + 2 H+ + UMP in the cytosol. Uridine triphosphate pyrophosphohydrolase (EC 3.6.1.23, 3.6.1.9), encoded by FZTC01000022_1_172 or FZTC01000045_1_128 or FZTC01000053_1_76. KEGG R00662; MetaNetX MNXR102055.
- H+ + UTP + Formate → H2O + CO2 + dUTP in the cytosol. Anaerobic Uridine desoxribonucleotide-triphosphate reductase (EC 1.1.98.6), encoded by FZTC01000010_1_107.
- H2O + dUTP → PPi + 2 H+ + dUMP in the cytosol. dUTP nucleotidohydrolase (EC 3.6.1.23, 3.6.1.9), encoded by FZTC01000022_1_172 or FZTC01000045_1_128 or FZTC01000053_1_76. KEGG R02100; MetaNetX MNXR97822.
- H+ + ATP + dUMP ⇌ ADP + dUDP in the cytosol. ATP:dUMP phosphotransferase (EC 2.7.4.12, 2.7.4.13, 2.7.4.9), encoded by FZTC01000017_1_195. KEGG R02098; MetaNetX MNXR105160.
- ATP + dUDP ⇌ ADP + dUTP in the cytosol. ATP:dUDP phosphotransferase (EC 2.7.4.6), encoded by FZTC01000015_1_289 or FZTC01000022_1_377. KEGG R02331; MetaNetX MNXR101938.
- 5-10-Methylenetetrahydrofolate + dUMP → Dihydrofolate + dTMP in the cytosol. 5,10-Methylenetetrahydrofolate:dUMP C-methyltransferase (EC 2.1.1.45), encoded by FZTC01000023_1_54. KEGG R02101; MetaNetX MNXR104889.
- H+ + ATP + dTMP ⇌ ADP + dTDP in the cytosol. ATP:dTMP phosphotransferase (EC 2.7.4.13, 2.7.4.12), encoded by FZTC01000017_1_195 or FZTC01000053_1_84. KEGG R02094; MetaNetX MNXR97804.
- ATP + dTDP ⇌ ADP + TTP in the cytosol. ATP:dTDP phosphotransferase (EC 2.7.4.6), encoded by FZTC01000015_1_289 or FZTC01000022_1_377. KEGG R02093; MetaNetX MNXR101937.
- 5-10-Methylenetetrahydrofolate + dUMP + FMNH2 ⇌ H+ + FMN + Tetrahydrofolate + dTMP in the cytosol. TMDSf (EC 2.1.1.45), encoded by FZTC01000023_1_54.
- H2O + FAD → 2 H+ + AMP + FMN in the cytosol. FAD nucleotidohydrolase (EC 3.6.1.23, 3.6.1.9), encoded by FZTC01000022_1_172 or FZTC01000045_1_128 or FZTC01000053_1_76. KEGG R00160; MetaNetX MNXR99209.
- H2O + UDP-glucose → 2 H+ + UMP + Glucose-1-phosphate in the cytosol. UDP-glucose glucophosphohydrolase (EC 3.6.1.23, 3.6.1.9), encoded by FZTC01000022_1_172 or FZTC01000045_1_128 or FZTC01000053_1_76. MetaNetX MNXR105070.
- ATP + GDP ⇌ ADP + GTP in the cytosol. ATP:GDP phosphotransferase (EC 2.7.4.6), encoded by FZTC01000015_1_289 or FZTC01000022_1_377. KEGG R00330; MetaNetX MNXR96119.
- ATP + NDP ⇌ ADP + NTP in the cytosol. ATP:nucleoside-diphosphate phosphotransferase (EC 2.7.4.6), encoded by FZTC01000015_1_289 or FZTC01000022_1_377. KEGG R00331; MetaNetX MNXR106478.
- H2O + GTP → PPi + 2 H+ + GMP in the cytosol. GTP diphosphohydrolase (diphosphate-forming) (EC 3.6.1.23, 3.6.1.9), encoded by FZTC01000022_1_172 or FZTC01000045_1_128 or FZTC01000053_1_76. KEGG R00426; MetaNetX MNXR102052.
- H2O + 3-phosphoadenylylsulfate → 2 H+ + Adenosine 3-5-bisphosphate + Sulfate in the cytosol. 3'-phosphoadenylyl-sulfate sulfohydrolase (EC 3.6.1.23, 3.6.1.9), encoded by FZTC01000022_1_172 or FZTC01000045_1_128 or FZTC01000053_1_76. KEGG R00507; MetaNetX MNXR102378.
- ATP + CDP ⇌ ADP + CTP in the cytosol. ATP:CDP phosphotransferase (EC 2.7.4.6), encoded by FZTC01000015_1_289 or FZTC01000022_1_377. KEGG R00570; MetaNetX MNXR101936.
- H2O + H+ + CTP → NH3 + UTP in the cytosol. CTP aminohydrolase (EC 3.5.4.13), encoded by FZTC01000021_1_88. KEGG R00568; MetaNetX MNXR97202.
- H+ + Formate + CTP → H2O + CO2 + dCTP in the cytosol. Anaerobic Cytosine desoxribonucleotide-triphosphate reductase (EC 1.1.98.6), encoded by FZTC01000010_1_107.
- H2O + H+ + dCTP → NH3 + dUTP in the cytosol. dCTP aminohydrolase (EC 3.5.4.13), encoded by FZTC01000021_1_88. KEGG R02325; MetaNetX MNXR97201.
- ATP + dCDP ⇌ ADP + dCTP in the cytosol. ATP:dCDP phosphotransferase (EC 2.7.4.6), encoded by FZTC01000015_1_289 or FZTC01000022_1_377. KEGG R02326; MetaNetX MNXR101939.
- ATP + IDP ⇌ ADP + ITP in the cytosol. ATP:IDP phosphotransferase (EC 2.7.4.6), encoded by FZTC01000015_1_289 or FZTC01000022_1_377. KEGG R00722; MetaNetX MNXR101941.
- H2O + ITP → PPi + 2 H+ + IMP in the cytosol. Inosine 5'-triphosphate pyrophosphohydrolase (EC 3.6.1.23, 3.6.1.9), encoded by FZTC01000022_1_172 or FZTC01000045_1_128 or FZTC01000053_1_76. KEGG R00720; MetaNetX MNXR102056.
- ATP + dADP ⇌ ADP + dATP in the cytosol. ATP:dADP phosphotransferase (EC 2.7.4.6), encoded by FZTC01000015_1_289 or FZTC01000022_1_377. KEGG R01137; MetaNetX MNXR101940.
- H2O + XTP → PPi + 2 H+ + XMP in the cytosol. XTP pyrophosphohydrolase (EC 3.6.1.23, 3.6.1.9), encoded by FZTC01000022_1_172 or FZTC01000045_1_128 or FZTC01000053_1_76. KEGG R02720; MetaNetX MNXR102051.
- H2O + Deamido-NAD → 2 H+ + AMP + Nicotinate ribonucleotide in the cytosol. Deamino-NAD+ nucleotidohydrolase (EC 3.6.1.22), encoded by FZTC01000008_1_24 or FZTC01000022_1_172 or FZTC01000045_1_128 or FZTC01000053_1_76. KEGG R03004; MetaNetX MNXR97624.
- H2O + Dephospho-CoA → 2 H+ + AMP + Phosphopantetheine in the cytosol. Dephospho-CoA nucleotidohydrolase (EC 3.6.1.23, 3.6.1.9), encoded by FZTC01000022_1_172 or FZTC01000045_1_128 or FZTC01000053_1_76. KEGG R03036; MetaNetX MNXR97763.
- ATP + dIDP ⇌ ADP + dITP in the cytosol. ATP:dIDP phosphotransferase (EC 2.7.4.6), encoded by FZTC01000015_1_289 or FZTC01000022_1_377. KEGG R03530; MetaNetX MNXR101934.
- H2O + dITP → PPi + 2 H+ + dIMP in the cytosol. 2'-Deoxyinosine-5'-triphosphate pyrophosphohydrolase (EC 3.6.1.23, 3.6.1.9), encoded by FZTC01000022_1_172 or FZTC01000045_1_128 or FZTC01000053_1_76. KEGG R03531; MetaNetX MNXR102050.
- H2O + Dinucleotide → 2 Mononucleotide in the cytosol. Dinucleotide nucleotidohydrolase (EC 3.6.1.23, 3.6.1.9), encoded by FZTC01000022_1_172 or FZTC01000045_1_128 or FZTC01000053_1_76. KEGG R00056; MetaNetX MNXR106363.
- ATP + Deoxynucleoside phosphate ⇌ ADP + Deoxynucleoside diphosphate in the cytosol. ATP:deoxynucleoside-phosphate phosphotransferase (EC 2.7.4.25, 2.7.4.14, 2.7.4.13), encoded by FZTC01000015_1_880 or FZTC01000017_1_195 or FZTC01000053_1_84.
- H2O + 6-Thioinosine-5'-triphosphate → PPi + H+ + 6-Thioinosine 5'-monophosphate in the cytosol. inosine triphosphate pyrophosphatase (EC 3.6.1.23, 3.6.1.9), encoded by FZTC01000022_1_172 or FZTC01000045_1_128 or FZTC01000053_1_76. KEGG R08243; MetaNetX MNXR111800.
- H+ + ATP + Formate → H2O + CO2 + dATP in the cytosol. Anaerobic Adenosine desoxribonucleotide-triphosphate reductase (EC 1.1.98.6), encoded by FZTC01000010_1_107.
- H+ + Formate + GTP → H2O + CO2 + dGTP in the cytosol. Anaerobic Guanine desoxribonucleotide-triphosphate reductase (EC 1.1.98.6), encoded by FZTC01000010_1_107.
- H2O + dGTP → PPi + 2 H+ + dGMP in the cytosol. 2'-Deoxyguanosine 5'-triphosphate diphosphohydrolase (EC 3.6.1.23, 3.6.1.9), encoded by FZTC01000022_1_172 or FZTC01000045_1_128 or FZTC01000053_1_76. KEGG R01855; MetaNetX MNXR102049.
- H+ + ATP + dGMP ⇌ ADP + dGDP in the cytosol. ATP:(d)GMP phosphotransferase (EC 2.7.4.8), encoded by FZTC01000017_1_195 or FZTC01000053_1_84. KEGG R02090; MetaNetX MNXR97320.
- ATP + dGDP ⇌ ADP + dGTP in the cytosol. ATP:dGDP phosphotransferase (EC 2.7.4.6), encoded by FZTC01000015_1_289 or FZTC01000022_1_377. KEGG R01857; MetaNetX MNXR96118.

Genes: FZTC01000008_1_24, FZTC01000022_1_172, FZTC01000045_1_128, FZTC01000053_1_76, FZTC01000015_1_289, FZTC01000022_1_377, FZTC01000017_1_195, FZTC01000053_1_84, FZTC01000021_1_88, FZTC01000023_1_54, FZTC01000015_1_880, FZTC01000010_1_107